Others in Escherichia coli P0304777 13
Subsystem of AGORA2 Escherichia coli P0304777 13, a genome-scale metabolic model of Escherichia coli P0304777 13, version 2.01. It holds 4 reactions and 4 genes.

1. Carnityl-CoA dehydratse, EC 4.2.1.149
   L-Carnitinyl-CoA ⇌ crotonobetainyl-CoA + H2O  (cytosol)
   Genes: ECP030477713_RS00165

2. 2,3-dihydroxybenzoate adenylate synthase, EC 2.7.7.58
   2,3-Dihydroxybenzoate + ATP + H+ → (2,3-Dihydroxybenzoyl)adenylate + Diphosphate  (cytosol)
   Genes: ECP030477713_RS02980

3. NADPH protein-disulfide oxidoreductase
   NADP+ + Protein dithiol ⇌ H+ + NADPH + Protein disulfide  (cytosol)
   Genes: ECP030477713_RS22320

4. Peptide-methionine thioredoxin-disulfide S-oxidoreductase
   H2O + Peptide-L-methionine + Oxidized thioredoxin ⇌ Peptide-L-methionine (R)-S-oxide + Reduced thioredoxin  (cytosol)
   Genes: ECP030477713_RS09585